One subsystem of BiGGr 469008_91, a genome-scale metabolic model of Escherichia coli BL21(DE3) (genome 469008.91): 7 reactions and 10 genes.
The model file names no subsystems; reactions are grouped by the subsystem or pathway that their identifiers have in BiGG, VMH, KEGG or MetaCyc, so a group may be only a fragment of its pathway.

1. Isocitrate lyase, EC 4.1.3.1
   isocitrate(3-) => glyoxylate + succinate(2-)  (cytosol)
   Genes: EBJEKACP_03954

2. malate synthase, EC 2.3.3.9
   acetyl-CoA(4-) + glyoxylate + H2O => coenzyme A(4-) + hydron + (S)-malate(2-)  (cytosol)
   Genes: EBJEKACP_03953 or EBJEKACP_02869

3. malic enzyme (NAD), EC 1.1.1.38, 1.1.1.39
   (S)-malate(2-) + NAD(1-) => CO2 + NADH(2-) + pyruvate  (cytosol)
   Genes: EBJEKACP_01473

4. malic enzyme (NADP), EC 1.1.1.40
   (S)-malate(2-) + NADP(3-) => CO2 + NADPH(4-) + pyruvate  (cytosol)
   Genes: EBJEKACP_02366

5. inorganic triphosphatase, EC 3.6.1.25
   H2O + triphosphate(4-) => hydron + phosphate + diphosphate(3-)  (cytosol)
   Genes: EBJEKACP_02408 or EBJEKACP_02623 or EBJEKACP_02948

6. phosphoenolpyruvate carboxykinase, EC 4.1.1.49
   ATP(4-) + oxaloacetate(2-) => ADP(3-) + CO2 + phosphonatoenolpyruvate  (cytosol)
   Genes: EBJEKACP_03291

7. phosphoenolpyruvate carboxylase, EC 4.1.1.31
   CO2 + H2O + phosphonatoenolpyruvate => hydron + oxaloacetate(2-) + phosphate  (cytosol)
   Genes: EBJEKACP_03895

Subsystem: Anaplerotic Reactions